One subsystem of EMBL GEMs Murdochiella massiliensis SIT12, a genome-scale metabolic model of Murdochiella massiliensis SIT12: 37 reactions and 9 genes.
The model file names no subsystems; reactions are grouped by the subsystem or pathway that their identifiers have in BiGG, VMH, KEGG or MetaCyc, so a group may be only a fragment of its pathway.

1. 2-acyl-glycerophospho-ethanolamine acyltransferase (n-C12:0)
   2-Acyl-sn-glycero-3-phosphoethanolamine (n-C12:0) + ATP + Dodecanoate (n-C12:0) -> AMP + Phosphatidylethanolamine (didodecanoyl, n-C12:0) + Diphosphate  (cytosol)

2. 2-acyl-glycerophospho-ethanolamine acyltransferase (n-C14:0)
   2-Acyl-sn-glycero-3-phosphoethanolamine (n-C14:0) + ATP + Tetradecanoate (n-C14:0) -> AMP + Phosphatidylethanolamine (ditetradecanoyl, n-C14:0) + Diphosphate  (cytosol)

3. 2-acyl-glycerophospho-ethanolamine acyltransferase (n-C18:0), EC 2.3.1.40
   2-Acyl-sn-glycero-3-phosphoethanolamine (n-C18:0) + ATP + Octadecanoate (n-C18:0) -> AMP + Phosphatidylethanolamine (dioctadecanoyl, n-C18:0) + Diphosphate  (cytosol)

4. Glycerophosphodiester phosphodiesterase (Glycerophosphoglycerol), EC 3.1.4.46
   Glycerophosphoglycerol + H2O -> Glycerol + Glycerol 3-phosphate + H+  (cytosol)
   Genes: WP_066925970.1

5. Glycerol-3-phosphate acyltransferase (C16:0), EC 2.3.1.15
   Glycerol 3-phosphate + Palmitoyl-ACP (n-C16:0ACP) -> 1-hexadecanoyl-sn-glycerol 3-phosphate + Acyl carrier protein  (cytosol)
   Genes: WP_066923840.1

6. 1-hexadecanoyl-sn-glycerol 3-phosphate O-acyltransferase (n-C16:0), EC 2.3.1.51
   1-hexadecanoyl-sn-glycerol 3-phosphate + Palmitoyl-ACP (n-C16:0ACP) -> Acyl carrier protein + 1,2-dihexadecanoyl-sn-glycerol 3-phosphate  (cytosol)
   Genes: WP_066923986.1

7. CDP-diacylglycerol synthetase (n-C16:0), EC 2.7.7.41
   CTP + H+ + 1,2-dihexadecanoyl-sn-glycerol 3-phosphate -> CDP-1,2-dihexadecanoylglycerol + Diphosphate  (cytosol)
   Genes: WP_066923877.1 or WP_066923906.1

8. Phosphatidylserine syntase (n-C16:0), EC 2.7.8.8
   CDP-1,2-dihexadecanoylglycerol + L-Serine -> CMP + H+ + Phosphatidylserine (dihexadecanoyl, n-C16:0)  (cytosol)

9. Phosphatidylserine decarboxylase (n-C16:0), EC 4.1.1.65
   H+ + Phosphatidylserine (dihexadecanoyl, n-C16:0) -> CO2 + Phosphatidylethanolamine (dihexadecanoyl, n-C16:0)  (cytosol)

10. Glycerol-3-phosphate acyltransferase (C16:1), EC 2.3.1.15
   Glycerol 3-phosphate + Cis-hexadec-9-enoyl-[acyl-carrier protein] (n-C16:1) -> 1-hexadec-9-enoyl-sn-glycerol 3-phosphate + Acyl carrier protein  (cytosol)
   Genes: WP_066923840.1

11. 1-hexadec-7-enoyl-sn-glycerol 3-phosphate O-acyltransferase (n-C16:1), EC 2.3.1.51
   1-hexadec-9-enoyl-sn-glycerol 3-phosphate + Cis-hexadec-9-enoyl-[acyl-carrier protein] (n-C16:1) -> Acyl carrier protein + 1,2-dihexadec-9-enoyl-sn-glycerol 3-phosphate  (cytosol)
   Genes: WP_066923986.1

12. CDP-diacylglycerol synthetase (n-C16:1), EC 2.7.7.41
   CTP + H+ + 1,2-dihexadec-9-enoyl-sn-glycerol 3-phosphate -> CDP-1,2-dihexadec-9-enoylglycerol + Diphosphate  (cytosol)
   Genes: WP_066923877.1 or WP_066923906.1

13. Phosphatidylserine syntase (n-C16:1), EC 2.7.8.8
   CDP-1,2-dihexadec-9-enoylglycerol + L-Serine -> CMP + H+ + Phosphatidylserine (dihexadec-9-enoyl, n-C16:1)  (cytosol)

14. Phosphatidylserine decarboxylase (n-C16:1), EC 4.1.1.65
   H+ + Phosphatidylserine (dihexadec-9-enoyl, n-C16:1) -> CO2 + Phosphatidylethanolamine (dihexadec-9enoyl, n-C16:1)  (cytosol)

15. Glycerol-3-phosphate acyltransferase (C18:0), EC 2.3.1.15
   Glycerol 3-phosphate + Octadecanoyl-ACP (n-C18:0ACP) -> 1-octadecanoyl-sn-glycerol 3-phosphate + Acyl carrier protein  (cytosol)
   Genes: WP_066923840.1

16. 1-octadecanoyl-sn-glycerol 3-phosphate O-acyltransferase (n-C18:0), EC 2.3.1.51
   1-octadecanoyl-sn-glycerol 3-phosphate + Octadecanoyl-ACP (n-C18:0ACP) -> Acyl carrier protein + 1,2-dioctadecanoyl-sn-glycerol 3-phosphate  (cytosol)
   Genes: WP_066923986.1

17. CDP-diacylglycerol synthetase (n-C18:0), EC 2.7.7.41
   CTP + H+ + 1,2-dioctadecanoyl-sn-glycerol 3-phosphate -> CDP-1,2-dioctadecanoylglycerol + Diphosphate  (cytosol)
   Genes: WP_066923877.1 or WP_066923906.1

18. Phosphatidylglycerol synthase (n-C18:0), EC 2.7.8.5
   CDP-1,2-dioctadecanoylglycerol + Glycerol 3-phosphate -> CMP + H+ + Phosphatidylglycerophosphate (dioctadecanoyl, n-C18:0)  (cytosol)
   Genes: WP_066923918.1

19. Phosphatidylglycerol phosphate phosphatase (n-C18:0), EC 3.1.3.27
   H2O + Phosphatidylglycerophosphate (dioctadecanoyl, n-C18:0) -> Phosphatidylglycerol (dioctadecanoyl, n-C18:0) + Phosphate  (cytosol)

20. Glycerol-3-phosphate acyltransferase (C18:1), EC 2.3.1.15
   Glycerol 3-phosphate + Cis-octadec-11-enoyl-[acyl-carrier protein] (n-C18:1) -> 1-octadec-11-enoyl-sn-glycerol 3-phosphate + Acyl carrier protein  (cytosol)
   Genes: WP_066923840.1

21. 1-octadec-7-enoyl-sn-glycerol 3-phosphate O-acyltransferase (n-C18:1), EC 2.3.1.51
   1-octadec-11-enoyl-sn-glycerol 3-phosphate + Cis-octadec-11-enoyl-[acyl-carrier protein] (n-C18:1) -> Acyl carrier protein + 1,2-dioctadec-11-enoyl-sn-glycerol 3-phosphate  (cytosol)
   Genes: WP_066923986.1

22. CDP-diacylglycerol synthetase (n-C18:1), EC 2.7.7.41
   CTP + H+ + 1,2-dioctadec-11-enoyl-sn-glycerol 3-phosphate -> CDP-1,2-dioctadec-11-enoylglycerol + Diphosphate  (cytosol)
   Genes: WP_066923877.1 or WP_066923906.1

23. Phosphatidylserine syntase (n-C18:1), EC 2.7.8.8
   CDP-1,2-dioctadec-11-enoylglycerol + L-Serine -> CMP + H+ + Phosphatidylserine (dioctadec-11-enoyl, n-C18:1)  (cytosol)

24. Phosphatidylserine decarboxylase (n-C18:1), EC 4.1.1.65
   H+ + Phosphatidylserine (dioctadec-11-enoyl, n-C18:1) -> CO2 + Phosphatidylethanolamine (dioctadec-11-enoyl, n-C18:1)  (cytosol)

25. Glycerol-3-phosphate dehydrogenase (NAD), EC 1.1.1.94
   Glycerol 3-phosphate + NAD+ <-> Dihydroxyacetone phosphate + H+ + NADH  (cytosol)
   Genes: WP_066923609.1 or WP_075967948.1

26. Lysophospholipase L2 (2-acylglycerophosphoethanolamine, n-C16:0), EC 3.1.1.5
   2-Acyl-sn-glycero-3-phosphoethanolamine (n-C16:0) + H2O -> Sn-Glycero-3-phosphoethanolamine + H+ + Hexadecanoate (n-C16:0)  (cytosol)
   Genes: WP_066923388.1

27. Glycerophosphodiester phosphodiesterase (Glycerophosphoethanolamine), EC 3.1.4.46
   Sn-Glycero-3-phosphoethanolamine + H2O -> Ethanolamine + Glycerol 3-phosphate + H+  (cytosol)
   Genes: WP_066925970.1

28. Lysophospholipase L2 (2-acylglycerophosphoethanolamine, n-C16:1)
   2-Acyl-sn-glycero-3-phosphoethanolamine (n-C16:1) + H2O -> Sn-Glycero-3-phosphoethanolamine + H+ + Hexadecenoate (n-C16:1)  (cytosol)
   Genes: WP_066923388.1

29. Lysophospholipase L2 (2-acylglycerophosphoethanolamine, n-C18:1)
   2-Acyl-sn-glycero-3-phosphoethanolamine (n-C18:1) + H2O -> Sn-Glycero-3-phosphoethanolamine + H+ + Octadecenoate (n-C18:1)  (cytosol)
   Genes: WP_066923388.1

30. Phospholipase A1 (phosphatidylethanolamine, n-C12:0) (periplasm)
   H2O + Phosphatidylethanolamine (didodecanoyl, n-C12:0) -> 2-Acyl-sn-glycero-3-phosphoethanolamine (n-C12:0) + Dodecanoate (n-C12:0) + H+  (periplasm)

31. Phospholipase A1 (phosphatidylethanolamine, n-C14:0) (periplasm)
   H2O + Phosphatidylethanolamine (ditetradecanoyl, n-C14:0) -> 2-Acyl-sn-glycero-3-phosphoethanolamine (n-C14:0) + H+ + Tetradecanoate (n-C14:0)  (periplasm)

32. Phospholipase A1 (phosphatidylethanolamine, n-C16:0) (periplasm), EC 3.1.1.32
   H2O + Phosphatidylethanolamine (dihexadecanoyl, n-C16:0) -> 2-Acyl-sn-glycero-3-phosphoethanolamine (n-C16:0) + H+ + Hexadecanoate (n-C16:0)  (periplasm)

33. Phospholipase A1 (phosphatidylethanolamine, n-C16:1) (periplasm)
   H2O + Phosphatidylethanolamine (dihexadec-9enoyl, n-C16:1) -> 2-Acyl-sn-glycero-3-phosphoethanolamine (n-C16:1) + H+ + Hexadecenoate (n-C16:1)  (periplasm)

34. Phospholipase A1 (phosphatidylethanolamine, n-C18:0) (periplasm), EC 3.1.1.32
   H2O + Phosphatidylethanolamine (dioctadecanoyl, n-C18:0) -> 2-Acyl-sn-glycero-3-phosphoethanolamine (n-C18:0) + H+ + Octadecanoate (n-C18:0)  (periplasm)

35. Phospholipase A1 (phosphatidylethanolamine, n-C18:1) (periplasm)
   H2O + Phosphatidylethanolamine (dioctadec-11-enoyl, n-C18:1) -> 2-Acyl-sn-glycero-3-phosphoethanolamine (n-C18:1) + H+ + Octadecenoate (n-C18:1)  (periplasm)

36. Phospholipase A2 (phosphatidylglycerol, n-C18:0) (periplasm)
   H2O + Phosphatidylglycerol (dioctadecanoyl, n-C18:0) -> 1-Acyl-sn-glycero-3-phosphoglycerol (n-C18:0) + H+ + Octadecanoate (n-C18:0)  (periplasm)

37. Lysophospholipase L1 (2-acylglycerophosphoglycerol, n-C18:0) (periplasm)
   1-Acyl-sn-glycero-3-phosphoglycerol (n-C18:0) + H2O -> Glycerophosphoglycerol + H+ + Octadecanoate (n-C18:0)  (periplasm)

Subsystem: Glycerophospholipid metabolism